# Cardiolipin Biosynthesis CL(18:4(6Z,9Z,12Z,15Z)/16:0/22:5(7Z,10Z,13Z,16Z,19Z)/18:4(6Z,9Z,12Z,15Z)) (SMP0297311)

Organism: Mus musculus
Category: Metabolite Pathway / Metabolic

## Description
Cardiolipin (CL) is an important component of the inner mitochondrial membrane where it constitutes about 20% of the total lipid composition. It is essential for the optimal function of numerous enzymes that are involved in mitochondrial energy metabolism (Wikipedia). Cardiolipin biosynthesis occurs mainly in the mitochondria, but there also exists an alternative synthesis route for CDP-diacylglycerol that takes place in the endoplasmic reticulum. This second route may supplement this pathway. All membrane-localized enzymes are coloured dark green in the image. First, dihydroxyacetone phosphate (or glycerone phosphate) from glycolysis is used by the cytosolic enzyme glycerol-3-phosphate dehydrogenase [NAD(+)] to synthesize sn-glycerol 3-phosphate. Second, the mitochondrial outer membrane enzyme glycerol-3-phosphate acyltransferase esterifies an acyl-group to the sn-1 position of sn-glycerol 3-phosphate to form 1-acyl-sn-glycerol 3-phosphate (lysophosphatidic acid or LPA). Third, the enzyme 1-acyl-sn-glycerol-3-phosphate acyltransferase converts LPA into phosphatidic acid (PA or 1,2-diacyl-sn-glycerol 3-phosphate) by esterifying an acyl-group to the sn-2 position of the glycerol backbone. PA is then transferred to the inner mitochondrial membrane to continue cardiolipin synthesis. Fourth, magnesium-dependent phosphatidate cytidylyltransferase catalyzes the conversion of PA into CDP-diacylglycerol. Fifth, CDP-diacylglycerol--glycerol-3-phosphate 3-phosphatidyltransferase synthesizes phosphatidylglycerophosphate (PGP). Sixth, phosphatidylglycerophosphatase and protein-tyrosine phosphatase dephosphorylates PGP to form phosphatidylglycerol (PG). Last, cardiolipin synthase catalyzes the synthesis of cardiolipin by transferring a phosphatidyl group from a second CDP-diacylglycerol to PG. It requires a divalent metal cation cofactor.

## References
PMID 3027100, PMID 3755721, PMID 3015943, PMID 1721057, PMID 16682971, PMID 16141072